One subsystem of Oscillatoria-nigro-viridis (paromita98/RECONSTRUCTION-OF-GENOME-SCALE-METABOLIC-MODEL), a genome-scale metabolic model of an organism or community that the file does not name: 3 reactions and 2 genes.

1. 4-hydroxyphenylpyruvate:5-amino-6-(D-ribitylamino)uracil 4-hydroxybenzyltransferase, EC 2.5.1.147, 2.5.1.77, 4.3.1.32
   H2O + 4--1-D-Ribitylamino-5-aminouracil + 2 S-Adenosyl-L-methionine + p-hydroxyphenylpyruvate => 2 H+ + NH3 + 2 L-Methionine + Oxalate + 2 5'-Deoxyadenosine + 7,8-didemethyl-8-hydroxy-5-deazariboflavin  (cytosol)
   Genes: NC_019729_1_3916864_3918000 or NC_019729_1_5642968_5642060

2. rxn42355_c0, EC 2.5.1.147, 2.5.1.77, 4.3.1.32
   4--1-D-Ribitylamino-5-aminouracil + S-Adenosyl-L-methionine + L-Tyrosine => 2 H+ + L-Methionine + 5'-Deoxyadenosine + Iminoglycine + 1-({5-amino-5-[(4-hydroxyphenyl)methyl]-2,6-dioxo-1,2,5,6-tetrahydropyrimidin-4-yl}amino)-1-deoxy-D-ribitol  (cytosol)
   Genes: NC_019729_1_3916864_3918000 or NC_019729_1_5642968_5642060

3. rxn43368_c0, EC 2.5.1.147, 2.5.1.77, 4.3.1.32
   S-Adenosyl-L-methionine + 1-({5-amino-5-[(4-hydroxyphenyl)methyl]-2,6-dioxo-1,2,5,6-tetrahydropyrimidin-4-yl}amino)-1-deoxy-D-ribitol => NH3 + L-Methionine + 5'-Deoxyadenosine + 7,8-didemethyl-8-hydroxy-5-deazariboflavin  (cytosol)
   Genes: NC_019729_1_3916864_3918000 or NC_019729_1_5642968_5642060

Genes: NC_019729_1_3916864_3918000, NC_019729_1_5642968_5642060

Subsystem: factor 420 biosynthesis II (mycobacteria)